updated_calvin_cycle (AzizBenA/iABA974_SoF1_GEM): Glycerophospholipid metabolism
Organism: an organism or community that the file does not name
93 reactions and 14 genes.
The model file names no subsystems; reactions are grouped by the subsystem or pathway that their identifiers have in BiGG, VMH, KEGG or MetaCyc, so a group may be only a fragment of its pathway.

1. 2-acyl-glycerophospho-glycerol acyltransferase (n-C12:0)
   2-Acyl-sn-glycero-3-phosphoglycerol (n-C12:0) + ATP + Dodecanoate (n-C12:0) → AMP + Phosphatidylglycerol (didodecanoyl, n-C12:0) + Diphosphate  (cytosol)

2. 2-acyl-glycerophospho-glycerol acyltransferase (n-C14:1)
   2-Acyl-sn-glycero-3-phosphoglycerol (n-C14:1) + ATP + Tetradecenoate (n-C14:1) → AMP + Phosphatidylglycerol (ditetradec-7-enoyl, n-C14:1) + Diphosphate  (cytosol)

3. 2-acyl-glycerophospho-glycerol acyltransferase (n-C18:0)
   2-Acyl-sn-glycero-3-phosphoglycerol (n-C18:0) + ATP + Octadecanoate (n-C18:0) → AMP + Phosphatidylglycerol (dioctadecanoyl, n-C18:0) + Diphosphate  (cytosol)

4. Acyl-(acyl carrier protein):phosphate acyltransferase (C14:0)
   H+ + Myristoyl-ACP (n-C14:0ACP) + Phosphate → Acyl carrier protein + Tetradecanoyl-phosphate (n-C14:0)  (cytosol)
   Genes: AAFOLC_14945

5. Acylphosphatase (C14:0)
   H2O + Tetradecanoyl-phosphate (n-C14:0) → 2 H+ + Phosphate + Tetradecanoate (n-C14:0)  (cytosol)

6. 2-acyl-glycerophospho-glycerol acyltransferase (n-C14:0)
   2-Acyl-sn-glycero-3-phosphoglycerol (n-C14:0) + ATP + Tetradecanoate (n-C14:0) → AMP + Phosphatidylglycerol (ditetradecanoyl, n-C14:0) + Diphosphate  (cytosol)

7. Acyl-(acyl carrier protein):phosphate acyltransferase (C16:0)
   H+ + Palmitoyl-ACP (n-C16:0ACP) + Phosphate → Acyl carrier protein + Hexadecanoyl-phosphate (n-C16:0)  (cytosol)
   Genes: AAFOLC_14945

8. Acyl-phosphate:glycerol-3-phosphate acyltransferase (C16:0)
   Glycerol 3-phosphate + Hexadecanoyl-phosphate (n-C16:0) → 1-hexadecanoyl-sn-glycerol 3-phosphate + H+ + Phosphate  (cytosol)
   Genes: AAFOLC_13060

9. 1-hexadecanoyl-sn-glycerol 3-phosphate O-acyltransferase (n-C16:0), EC 2.3.1.51
   1-hexadecanoyl-sn-glycerol 3-phosphate + Palmitoyl-ACP (n-C16:0ACP) → Acyl carrier protein + 1,2-dihexadecanoyl-sn-glycerol 3-phosphate  (cytosol)
   Genes: AAFOLC_03885

10. CDP-diacylglycerol synthetase (n-C16:0), EC 2.7.7.41
   CTP + H+ + 1,2-dihexadecanoyl-sn-glycerol 3-phosphate → CDP-1,2-dihexadecanoylglycerol + Diphosphate  (cytosol)

11. Phosphatidylglycerol synthase (n-C16:0), EC 2.7.8.5
   CDP-1,2-dihexadecanoylglycerol + Glycerol 3-phosphate → CMP + H+ + Phosphatidylglycerophosphate (dihexadecanoyl, n-C16:0)  (cytosol)
   Genes: AAFOLC_09250 or AAFOLC_21865

12. Phosphatidylglycerol phosphate phosphatase (n-C16:0), EC 3.1.3.27
   H2O + Phosphatidylglycerophosphate (dihexadecanoyl, n-C16:0) → Phosphatidylglycerol (dihexadecanoyl, n-C16:0) + Phosphate  (cytosol)

13. Phosphatidylserine syntase (n-C16:0), EC 2.7.8.8
   CDP-1,2-dihexadecanoylglycerol + L-Serine → CMP + H+ + Phosphatidylserine (dihexadecanoyl, n-C16:0)  (cytosol)
   Genes: AAFOLC_17470

14. Phosphatidylserine decarboxylase (n-C16:0), EC 4.1.1.65
   H+ + Phosphatidylserine (dihexadecanoyl, n-C16:0) → CO2 + Phosphatidylethanolamine (dihexadecanoyl, n-C16:0)  (cytosol)
   Genes: AAFOLC_17475

15. Acyl-(acyl carrier protein):phosphate acyltransferase (C18:1)
   H+ + Cis-octadec-11-enoyl-[acyl-carrier protein] (n-C18:1) + Phosphate → Acyl carrier protein + Octadecanoyl-phosphate (n-C18:1)  (cytosol)
   Genes: AAFOLC_14945

16. Acyl-phosphate:glycerol-3-phosphate acyltransferase (C18:1)
   Glycerol 3-phosphate + Octadecanoyl-phosphate (n-C18:1) → 1-octadec-11-enoyl-sn-glycerol 3-phosphate + H+ + Phosphate  (cytosol)
   Genes: AAFOLC_13060

17. 1-octadec-7-enoyl-sn-glycerol 3-phosphate O-acyltransferase (n-C18:1), EC 2.3.1.51
   1-octadec-11-enoyl-sn-glycerol 3-phosphate + Cis-octadec-11-enoyl-[acyl-carrier protein] (n-C18:1) → Acyl carrier protein + 1,2-dioctadec-11-enoyl-sn-glycerol 3-phosphate  (cytosol)
   Genes: AAFOLC_03885

18. CDP-diacylglycerol synthetase (n-C18:1), EC 2.7.7.41
   CTP + H+ + 1,2-dioctadec-11-enoyl-sn-glycerol 3-phosphate → CDP-1,2-dioctadec-11-enoylglycerol + Diphosphate  (cytosol)

19. Phosphatidylglycerol synthase (n-C18:1), EC 2.7.8.5
   CDP-1,2-dioctadec-11-enoylglycerol + Glycerol 3-phosphate → CMP + H+ + Phosphatidylglycerophosphate (dioctadec-11-enoyl, n-C18:1)  (cytosol)
   Genes: AAFOLC_09250

20. Phosphatidylglycerol phosphate phosphatase (n-C18:1), EC 3.1.3.27
   H2O + Phosphatidylglycerophosphate (dioctadec-11-enoyl, n-C18:1) → Phosphatidylglycerol (dioctadec-11-enoyl, n-C18:1) + Phosphate  (cytosol)

21. Phosphatidylserine syntase (n-C18:1), EC 2.7.8.8
   CDP-1,2-dioctadec-11-enoylglycerol + L-Serine → CMP + H+ + Phosphatidylserine (dioctadec-11-enoyl, n-C18:1)  (cytosol)

22. Phosphatidylserine decarboxylase (n-C18:1), EC 4.1.1.65
   H+ + Phosphatidylserine (dioctadec-11-enoyl, n-C18:1) → CO2 + Phosphatidylethanolamine (dioctadec-11-enoyl, n-C18:1)  (cytosol)
   Genes: AAFOLC_17475

23. Aldose reductase (acetol)
   Acetol cytosol + H+ + Nicotinamide adenine dinucleotide - reduced → (R)-Propane-1,2-diol + Nicotinamide adenine dinucleotide  (cytosol)
   Genes: AAFOLC_02815

24. Diacylglycerol kinase (n-C12:0)
   1,2-Diacyl-sn-glycerol (didodecanoyl, n-C12:0) + ATP → ADP + H+ + 1,2-didodecanoyl-sn-glycerol 3-phosphate  (cytosol)

25. CDP-diacylglycerol synthetase (n-C12:0), EC 2.7.7.41
   CTP + H+ + 1,2-didodecanoyl-sn-glycerol 3-phosphate → CDP-1,2-didodecanoylglycerol + Diphosphate  (cytosol)

26. Phosphatidylglycerol synthase (n-C12:0), EC 2.7.8.5
   CDP-1,2-didodecanoylglycerol + Glycerol 3-phosphate → CMP + H+ + Phosphatidylglycerophosphate (didodecanoyl, n-C12:0)  (cytosol)
   Genes: AAFOLC_09250

27. Diacylglycerol kinase (n-C14:0)
   1,2-Diacyl-sn-glycerol (ditetradecanoyl, n-C14:0) + ATP → ADP + H+ + 1,2-ditetradecanoyl-sn-glycerol 3-phosphate  (cytosol)

28. CDP-diacylglycerol synthetase (n-C14:0), EC 2.7.7.41
   CTP + H+ + 1,2-ditetradecanoyl-sn-glycerol 3-phosphate → CDP-1,2-ditetradecanoylglycerol + Diphosphate  (cytosol)

29. Phosphatidylglycerol synthase (n-C14:0)
   CDP-1,2-ditetradecanoylglycerol + Glycerol 3-phosphate → CMP + H+ + Phosphatidylglycerophosphate (ditetradecanoyl, n-C14:0)  (cytosol)
   Genes: AAFOLC_09250

30. Diacylglycerol kinase (n-C14:1)
   1,2-Diacyl-sn-glycerol (ditetradec-7-enoyl, n-C14:1) + ATP → ADP + H+ + 1,2-ditetradec-7-enoyl-sn-glycerol 3-phosphate  (cytosol)

31. CDP-diacylglycerol synthetase (n-C14:1), EC 2.7.7.41
   CTP + H+ + 1,2-ditetradec-7-enoyl-sn-glycerol 3-phosphate → CDP-1,2-ditetradec-7-enoylglycerol + Diphosphate  (cytosol)

32. Phosphatidylglycerol synthase (n-C14:1)
   CDP-1,2-ditetradec-7-enoylglycerol + Glycerol 3-phosphate → CMP + H+ + Phosphatidylglycerophosphate (ditetradec-7-enoyl, n-C14:1)  (cytosol)
   Genes: AAFOLC_09250

33. Diacylglycerol kinase (n-C16:0), EC 2.7.1.107
   1,2-Diacyl-sn-glycerol (dihexadecanoyl, n-C16:0) + ATP → ADP + H+ + 1,2-dihexadecanoyl-sn-glycerol 3-phosphate  (cytosol)
   Genes: AAFOLC_00425

34. Diacylglycerol kinase (n-C16:1)
   1,2-Diacyl-sn-glycerol (dihexadec-9-enoyl, n-C16:1) + ATP → ADP + H+ + 1,2-dihexadec-9-enoyl-sn-glycerol 3-phosphate  (cytosol)

35. CDP-diacylglycerol synthetase (n-C16:1), EC 2.7.7.41
   CTP + H+ + 1,2-dihexadec-9-enoyl-sn-glycerol 3-phosphate → CDP-1,2-dihexadec-9-enoylglycerol + Diphosphate  (cytosol)

36. Phosphatidylglycerol synthase (n-C16:1), EC 2.7.8.5
   CDP-1,2-dihexadec-9-enoylglycerol + Glycerol 3-phosphate → CMP + H+ + Phosphatidylglycerophosphate (dihexadec-9-enoyl, n-C16:1)  (cytosol)
   Genes: AAFOLC_09250

37. Diacylglycerol kinase (n-C18:0)
   1,2-Diacyl-sn-glycerol (dioctadecanoyl, n-C18:0) + ATP → ADP + H+ + 1,2-dioctadecanoyl-sn-glycerol 3-phosphate  (cytosol)

38. CDP-diacylglycerol synthetase (n-C18:0), EC 2.7.7.41
   CTP + H+ + 1,2-dioctadecanoyl-sn-glycerol 3-phosphate → CDP-1,2-dioctadecanoylglycerol + Diphosphate  (cytosol)

39. Phosphatidylglycerol synthase (n-C18:0), EC 2.7.8.5
   CDP-1,2-dioctadecanoylglycerol + Glycerol 3-phosphate → CMP + H+ + Phosphatidylglycerophosphate (dioctadecanoyl, n-C18:0)  (cytosol)
   Genes: AAFOLC_09250

40. Diacylglycerol kinase (n-C18:1)
   1,2-Diacyl-sn-glycerol (dioctadec-11-enoyl, n-C18:1) + ATP → ADP + H+ + 1,2-dioctadec-11-enoyl-sn-glycerol 3-phosphate  (cytosol)

41. Lysophospholipase L2 (2-acylglycerophosphoethanolamine, n-C16:0), EC 3.1.1.5
   2-Acyl-sn-glycero-3-phosphoethanolamine (n-C16:0) + H2O → Sn-Glycero-3-phosphoethanolamine + H+ + Hexadecanoate (n-C16:0)  (cytosol)
   Genes: AAFOLC_05535

42. Glycerophosphodiester phosphodiesterase (Glycerophosphoethanolamine), EC 3.1.4.2, 3.1.4.46
   Sn-Glycero-3-phosphoethanolamine + H2O → Ethanolamine + Glycerol 3-phosphate + H+  (cytosol)

43. Glycerol 3 phosphate dehydrogenase  NAD, EC 1.1.1.8, 1.1.1.94
   Dihydroxyacetone phosphate + H+ + Nicotinamide adenine dinucleotide - reduced ⇌ Glycerol 3-phosphate + Nicotinamide adenine dinucleotide  (cytosol)
   Genes: AAFOLC_07550

44. Glycerol 3 phosphate dehydrogenase  menaquinone 7
   Glycerol 3-phosphate + Menaquinone 7 → Dihydroxyacetone phosphate + Menaquinol 7  (cytosol)
   Genes: AAFOLC_08110

45. Lysophospholipase L2 (2-acylglycerophosphoethanolamine, n-C16:1)
   2-Acyl-sn-glycero-3-phosphoethanolamine (n-C16:1) + H2O → Sn-Glycero-3-phosphoethanolamine + H+ + Hexadecenoate (n-C16:1)  (cytosol)
   Genes: AAFOLC_05535

46. Lysophospholipase L2 (2-acylglycerophosphoethanolamine, n-C18:1)
   2-Acyl-sn-glycero-3-phosphoethanolamine (n-C18:1) + H2O → Sn-Glycero-3-phosphoethanolamine + H+ + Octadecenoate (n-C18:1)  (cytosol)
   Genes: AAFOLC_05535

47. Lysophospholipase L2 (2-acylglycerophosphoglycerol, n-C16:0)
   2-Acyl-sn-glycero-3-phosphoglycerol (n-C16:0) + H2O → Glycerophosphoglycerol + H+ + Hexadecanoate (n-C16:0)  (cytosol)
   Genes: AAFOLC_05535

48. Glycerophosphodiester phosphodiesterase (Glycerophosphoglycerol), EC 3.1.4.46
   Glycerophosphoglycerol + H2O → Glycerol 3-phosphate + Glycerol + H+  (cytosol)

49. Lysophospholipase L2 (2-acylglycerophosphoglycerol, n-C16:1)
   2-Acyl-sn-glycero-3-phosphoglycerol (n-C16:1) + H2O → Glycerophosphoglycerol + H+ + Hexadecenoate (n-C16:1)  (cytosol)
   Genes: AAFOLC_05535

50. Lysophospholipase L2 (2-acylglycerophosphoglycerol, n-C18:1)
   2-Acyl-sn-glycero-3-phosphoglycerol (n-C18:1) + H2O → Glycerophosphoglycerol + H+ + Octadecenoate (n-C18:1)  (cytosol)
   Genes: AAFOLC_05535

51. Phosphatidylglycerol phosphate phosphatase (periplasm, n-C14:0), EC 3.1.3.27
   H2O + Phosphatidylglycerophosphate (didodecanoyl, n-C12:0) → Phosphatidylglycerol (didodecanoyl, n-C12:0) + Phosphate  (periplasm)

52. Cardiolipin synthase (periplasmic, n-C12:0)
   2 Phosphatidylglycerol (didodecanoyl, n-C12:0) ⇌ Cardiolipin (tetradodecanoyl, n-C12:0) + Glycerol  (periplasm)
   Genes: AAFOLC_11205

53. Cardiolipin hydrolase (periplasm, n-C12:0)
   Cardiolipin (tetradodecanoyl, n-C12:0) + H2O → H+ + 1,2-didodecanoyl-sn-glycerol 3-phosphate + Phosphatidylglycerol (didodecanoyl, n-C12:0)  (periplasm)

54. Phosphatidate phosphatase (periplasmic, n-C12:0)
   H2O + 1,2-didodecanoyl-sn-glycerol 3-phosphate → 1,2-Diacyl-sn-glycerol (didodecanoyl, n-C12:0) + Phosphate  (periplasm)

55. Phospholipase A1 (phosphatidylglycerol, n-C12:0) (periplasm)
   H2O + Phosphatidylglycerol (didodecanoyl, n-C12:0) → 2-Acyl-sn-glycero-3-phosphoglycerol (n-C12:0) + Dodecanoate (n-C12:0) + H+  (periplasm)

56. Cardiolipin synthase (periplasmic, n-C14:0)
   2 Phosphatidylglycerol (ditetradecanoyl, n-C14:0) ⇌ Cardiolipin (tetratetradecanoyl, n-C14:0) + Glycerol  (periplasm)
   Genes: AAFOLC_11205

57. Cardiolipin hydrolase (periplasm, n-C14:0)
   Cardiolipin (tetratetradecanoyl, n-C14:0) + H2O → H+ + 1,2-ditetradecanoyl-sn-glycerol 3-phosphate + Phosphatidylglycerol (ditetradecanoyl, n-C14:0)  (periplasm)

58. Phosphatidate phosphatase (periplasmic, n-C14:0)
   H2O + 1,2-ditetradecanoyl-sn-glycerol 3-phosphate → 1,2-Diacyl-sn-glycerol (ditetradecanoyl, n-C14:0) + Phosphate  (periplasm)

59. Phospholipase A1 (phosphatidylglycerol, n-C14:0) (periplasm)
   H2O + Phosphatidylglycerol (ditetradecanoyl, n-C14:0) → 2-Acyl-sn-glycero-3-phosphoglycerol (n-C14:0) + H+ + Tetradecanoate (n-C14:0)  (periplasm)

60. Cardiolipin synthase (periplasmic, n-C14:1)
   2 Phosphatidylglycerol (ditetradec-7-enoyl, n-C14:1) ⇌ Cardiolipin (tetratetradec-7-enoyl, n-C14:1) + Glycerol  (periplasm)
   Genes: AAFOLC_11205

61. Cardiolipin hydrolase (periplasm, n-C14:1)
   Cardiolipin (tetratetradec-7-enoyl, n-C14:1) + H2O → H+ + 1,2-ditetradec-7-enoyl-sn-glycerol 3-phosphate + Phosphatidylglycerol (ditetradec-7-enoyl, n-C14:1)  (periplasm)

62. Phosphatidate phosphatase (periplasmic, n-C14:1)
   H2O + 1,2-ditetradec-7-enoyl-sn-glycerol 3-phosphate → 1,2-Diacyl-sn-glycerol (ditetradec-7-enoyl, n-C14:1) + Phosphate  (periplasm)

63. Phospholipase A1 (phosphatidylglycerol, n-C14:1) (periplasm)
   H2O + Phosphatidylglycerol (ditetradec-7-enoyl, n-C14:1) → 2-Acyl-sn-glycero-3-phosphoglycerol (n-C14:1) + H+ + Tetradecenoate (n-C14:1)  (periplasm)

64. Cardiolipin synthase (periplasmic, n-C16:0)
   2 Phosphatidylglycerol (dihexadecanoyl, n-C16:0) ⇌ Cardiolipin (tetrahexadecanoyl, n-C16:0) + Glycerol  (periplasm)
   Genes: AAFOLC_11205

65. Cardiolipin hydrolase (periplasm, n-C16:0)
   Cardiolipin (tetrahexadecanoyl, n-C16:0) + H2O → H+ + 1,2-dihexadecanoyl-sn-glycerol 3-phosphate + Phosphatidylglycerol (dihexadecanoyl, n-C16:0)  (periplasm)

66. Phosphatidate phosphatase (periplasmic, n-C16:0), EC 3.1.3.4
   H2O + 1,2-dihexadecanoyl-sn-glycerol 3-phosphate → 1,2-Diacyl-sn-glycerol (dihexadecanoyl, n-C16:0) + Phosphate  (periplasm)

67. Phospholipase A1 (phosphatidylglycerol, n-C16:0) (periplasm)
   H2O + Phosphatidylglycerol (dihexadecanoyl, n-C16:0) → 2-Acyl-sn-glycero-3-phosphoglycerol (n-C16:0) + H+ + Hexadecanoate (n-C16:0)  (periplasm)

68. Cardiolipin synthase (periplasmic, n-C16:1)
   2 Phosphatidylglycerol (dihexadec-9-enoyl, n-C16:1) ⇌ Cardiolipin (tetrahexadec-9-enoyl, n-C16:1) + Glycerol  (periplasm)
   Genes: AAFOLC_11205

69. Cardiolipin hydrolase (periplasm, n-C16:1)
   Cardiolipin (tetrahexadec-9-enoyl, n-C16:1) + H2O → H+ + 1,2-dihexadec-9-enoyl-sn-glycerol 3-phosphate + Phosphatidylglycerol (dihexadec-9-enoyl, n-C16:1)  (periplasm)

70. Phosphatidate phosphatase (periplasmic, n-C16:1)
   H2O + 1,2-dihexadec-9-enoyl-sn-glycerol 3-phosphate → 1,2-Diacyl-sn-glycerol (dihexadec-9-enoyl, n-C16:1) + Phosphate  (periplasm)

71. Phospholipase A1 (phosphatidylglycerol, n-C16:1) (periplasm)
   H2O + Phosphatidylglycerol (dihexadec-9-enoyl, n-C16:1) → 2-Acyl-sn-glycero-3-phosphoglycerol (n-C16:1) + H+ + Hexadecenoate (n-C16:1)  (periplasm)

72. Cardiolipin synthase (periplasmic, n-C18:0)
   2 Phosphatidylglycerol (dioctadecanoyl, n-C18:0) ⇌ Cardiolipin (tetraoctadecanoyl, n-C18:0) + Glycerol  (periplasm)
   Genes: AAFOLC_11205

73. Cardiolipin hydrolase (periplasm, n-C18:0)
   Cardiolipin (tetraoctadecanoyl, n-C18:0) + H2O → H+ + 1,2-dioctadecanoyl-sn-glycerol 3-phosphate + Phosphatidylglycerol (dioctadecanoyl, n-C18:0)  (periplasm)

74. Phosphatidate phosphatase (periplasmic, n-C18:0)
   H2O + 1,2-dioctadecanoyl-sn-glycerol 3-phosphate → 1,2-Diacyl-sn-glycerol (dioctadecanoyl, n-C18:0) + Phosphate  (periplasm)

75. Phospholipase A1 (phosphatidylglycerol, n-C18:0) (periplasm)
   H2O + Phosphatidylglycerol (dioctadecanoyl, n-C18:0) → 2-Acyl-sn-glycero-3-phosphoglycerol (n-C18:0) + H+ + Octadecanoate (n-C18:0)  (periplasm)

76. Cardiolipin synthase (periplasmic, n-C18:1)
   2 Phosphatidylglycerol (dioctadec-11-enoyl, n-C18:1) ⇌ Cardiolipin (tetraoctadec-11-enoyl, n-C18:1) + Glycerol  (periplasm)
   Genes: AAFOLC_11205

77. Cardiolipin hydrolase (periplasm, n-C18:1)
   Cardiolipin (tetraoctadec-11-enoyl, n-C18:1) + H2O → H+ + 1,2-dioctadec-11-enoyl-sn-glycerol 3-phosphate + Phosphatidylglycerol (dioctadec-11-enoyl, n-C18:1)  (periplasm)

78. Phosphatidate phosphatase (periplasmic, n-C18:1)
   H2O + 1,2-dioctadec-11-enoyl-sn-glycerol 3-phosphate → 1,2-Diacyl-sn-glycerol (dioctadec-11-enoyl, n-C18:1) + Phosphate  (periplasm)

79. Phospholipase A2 (phosphatidate, n-C18:1) (periplasm)
   H2O + 1,2-dioctadec-11-enoyl-sn-glycerol 3-phosphate → 1-octadec-11-enoyl-sn-glycerol 3-phosphate + H+ + Octadecenoate (n-C18:1)  (periplasm)

80. Lysophospholipase L1 (2-acylglycerophosphotidate, n-C18:1) (periplasm)
   1-octadec-11-enoyl-sn-glycerol 3-phosphate + H2O → Glycerol 3-phosphate + H+ + Octadecenoate (n-C18:1)  (periplasm)

81. Phospholipase A1 (phosphatidylglycerol, n-C18:1) (periplasm)
   H2O + Phosphatidylglycerol (dioctadec-11-enoyl, n-C18:1) → 2-Acyl-sn-glycero-3-phosphoglycerol (n-C18:1) + H+ + Octadecenoate (n-C18:1)  (periplasm)

82. Phospholipase A2 (phosphatidylglycerol, n-C18:1) (periplasm)
   H2O + Phosphatidylglycerol (dioctadec-11-enoyl, n-C18:1) → 1-Acyl-sn-glycero-3-phosphoglycerol (n-C18:1) + H+ + Octadecenoate (n-C18:1)  (periplasm)

83. Lysophospholipase L1  2 acylglycerophosphoglycerol  n C181   periplasm
   1-Acyl-sn-glycero-3-phosphoglycerol (n-C18:1) + H2O → Glycerophosphoglycerol + H+ + Vaccenic acid  (periplasm)
   Genes: AAFOLC_02805

84. Phosphatidylglycerol phosphate phosphatase (periplasm, n-C14:0)
   H2O + Phosphatidylglycerophosphate (ditetradecanoyl, n-C14:0) → Phosphatidylglycerol (ditetradecanoyl, n-C14:0) + Phosphate  (periplasm)

85. Phosphatidylglycerol phosphate phosphatase (periplasm, n-C14:1)
   H2O + Phosphatidylglycerophosphate (ditetradec-7-enoyl, n-C14:1) → Phosphatidylglycerol (ditetradec-7-enoyl, n-C14:1) + Phosphate  (periplasm)

86. Phosphatidylglycerol phosphate phosphatase (periplasm, n-C16:0), EC 3.1.3.27
   H2O + Phosphatidylglycerophosphate (dihexadecanoyl, n-C16:0) → Phosphatidylglycerol (dihexadecanoyl, n-C16:0) + Phosphate  (periplasm)

87. Phosphatidylglycerol phosphate phosphatase (periplasm, n-C16:1), EC 3.1.3.27
   H2O + Phosphatidylglycerophosphate (dihexadec-9-enoyl, n-C16:1) → Phosphatidylglycerol (dihexadec-9-enoyl, n-C16:1) + Phosphate  (periplasm)

88. Phosphatidylglycerol phosphate phosphatase (periplasm, n-C18:0), EC 3.1.3.27
   H2O + Phosphatidylglycerophosphate (dioctadecanoyl, n-C18:0) → Phosphatidylglycerol (dioctadecanoyl, n-C18:0) + Phosphate  (periplasm)

89. Phosphatidylglycerol phosphate phosphatase (periplasm, n-C18:1), EC 3.1.3.27
   H2O + Phosphatidylglycerophosphate (dioctadec-11-enoyl, n-C18:1) → Phosphatidylglycerol (dioctadec-11-enoyl, n-C18:1) + Phosphate  (periplasm)

90. Phospholipase A1 (phosphatidylethanolamine, n-C16:1) (periplasm)
   H2O + Phosphatidylethanolamine (dihexadec-9enoyl, n-C16:1) → 2-Acyl-sn-glycero-3-phosphoethanolamine (n-C16:1) + H+ + Hexadecenoate (n-C16:1)  (periplasm)

91. Phospholipase A1 (phosphatidylethanolamine, n-C18:1) (periplasm)
   H2O + Phosphatidylethanolamine (dioctadec-11-enoyl, n-C18:1) → 2-Acyl-sn-glycero-3-phosphoethanolamine (n-C18:1) + H+ + Octadecenoate (n-C18:1)  (periplasm)

92. Phospholipase A2 (phosphatidylethanolamine, n-C18:1) (periplasm)
   H2O + Phosphatidylethanolamine (dioctadec-11-enoyl, n-C18:1) → 1-Acyl-sn-glycero-3-phosphoethanolamine (n-C18:1) + H+ + Octadecenoate (n-C18:1)  (periplasm)

93. Lysophospholipase L1  2 acylglycerophosphoethanolamine  n C181   periplasm
   1-Acyl-sn-glycero-3-phosphoethanolamine (n-C18:1) + H2O → Sn-Glycero-3-phosphoethanolamine + H+ + Vaccenic acid  (periplasm)
   Genes: AAFOLC_02805

Genes: AAFOLC_14945, AAFOLC_03885, AAFOLC_02815, AAFOLC_13060, AAFOLC_11205, AAFOLC_00425, AAFOLC_07550, AAFOLC_08110, AAFOLC_02805, AAFOLC_05535, AAFOLC_09250, AAFOLC_21865, AAFOLC_17475, AAFOLC_17470